One subsystem of Klebsiella_pneumoniae_subsp._pneumoniae_HS11286_Metacyc (JunGeng/Microbiota-D3), a genome-scale metabolic model of Klebsiella pneumoniae subsp. pneumoniae HS11286: 5 reactions and 5 genes.

reaction | equation | compartment | EC | gene rule | PMID
mutarotase;galactose-1-epimerase;Aldose 1-epimerase;aldose-1-epimerase | beta-D-galactopyranose <-> alpha-D-galactopyranose | system | 5.1.3.3 | KPHS_15920 [YP_005225892.1] | -
galactokinase | alpha-D-galactopyranose + ATP <-> ADP + alpha-D-galactose 1-phosphate + H+ | system | 2.7.1.6 | KPHS_15930 [YP_005225893.1] | -
galactose-1-phosphate uridylyltransferase;galactose 1-phosphate uridyl transferase;UDP-glucose:alpha-D-galactose-1-phosphate uridylyltransferase | UDP-alpha-D-glucose + alpha-D-galactose 1-phosphate <-> UDP-alpha-D-galactose + alpha-D-glucopyranose 1-phosphate | system | 2.7.7.12 | KPHS_15940 [YP_005225894.1] | -
UDP-glucose 4-epimerase;UDP-galactose 4-epimerase;UDP-D-glucose/UDP-D-galactose 4-epimerase;UDP-glucose-4-epimerase | UDP-alpha-D-glucose <-> UDP-alpha-D-galactose | system | 5.1.3.2 | KPHS_15950 [YP_005225895.1] | -
phosphoglucomutase;alpha-phosphoglucomutase | alpha-D-glucopyranose 1-phosphate <-> D-glucose-6-phosphate | system | 5.4.2.2 | KPHS_15440 [YP_005225844.1] | -

Subsystem: D-galactose degradation V (Leloir pathway)